Phosphatidylethanolamine Biosynthesis PE(24:1(15Z)/18:3(6Z,9Z,12Z)) (SMP0167214, PW168883)

Organism: Rattus norvegicus
Category: Metabolite Pathway / Metabolic
Propagated by homology from SMP0015876

Reactions among these elements
1. Ethanolamine + Adenosine triphosphate => O-Phosphoethanolamine + Adenosine diphosphate + Hydrogen Ion; catalysed by Choline/ethanolamine kinase (Chka)
2. CDP-ethanolamine + DG(24:1(15Z)/18:3(6Z,9Z,12Z)/0:0) => Cytidine monophosphate + PE(24:1(15Z)/18:3(6Z,9Z,12Z)); catalysed by Choline/ethanolaminephosphotransferase
3. PC(24:1(15Z)/18:3(6Z,9Z,12Z)) + L-Serine => Choline + PS(24:1(15Z)/18:3(6Z,9Z,12Z)); catalysed by Phosphatidylserine synthase
4. PS(24:1(15Z)/18:3(6Z,9Z,12Z)) => PE(24:1(15Z)/18:3(6Z,9Z,12Z)) + Carbon dioxide; catalysed by Phosphatidylserine decarboxylase

Proteins
Choline/ethanolamine kinase; Choline-phosphate cytidylyltransferase B; PhosphatidylSerine SYnthase; Choline/EthanolaminePhosphoTransferase

Genes in the diagram
Etnk2, Pcyt1b, Ptdss1, Pisd, Selenoi

Metabolites
Adenosine diphosphate; Adenosine triphosphate; Carbon dioxide; CDP-ethanolamine; Choline; Cytidine monophosphate; Cytidine triphosphate; DG(24:1(15Z)/18:3(6Z,9Z,12Z)/0:0); Ethanolamine; Hydrogen Ion; L-Serine; O-Phosphoethanolamine; PC(24:1(15Z)/18:3(6Z,9Z,12Z)); PE(24:1(15Z)/18:3(6Z,9Z,12Z)); Phosphatidylcholine; PS(24:1(15Z)/18:3(6Z,9Z,12Z)); Pyrophosphate

Summary
Phosphatidylethanolamines (PE) are a class of phospholipids that incorporate a phosphoric acid headgroup into a diacylglycerol backbone. They are the second most abundant phospholipid in eukaryotic cell membranes, and contrary to phosphatidylcholine, it is concentrated with phosphatidylserine in the cell membrane's inner leaflet. In Homo sapiens, there exist two phosphatidylethanolamine biosynthesis pathways. In the visualization, all enzymes that are dark green in colour are membrane-localized. The first pathway synthesizes phosphatidylethanolamine from ethanolamine via the Kennedy pathway. First, the cytosol-localized enzyme choline/ethanolamine kinase catalyzes the conversion of choline into phosphocholine. Second, choline-phosphate cytidylyltransferase, localized to the endoplasmic reticulum membrane, catalyzes the conversion of phosphocholine to CDP-choline. Last, choline/ethanolaminephosphotransferase catalyzes phosphatidylcholine biosynthesis from CDP-choline. It requires either magnesium or manganese ions as cofactors. Phosphatidylethanolamine is also synthesized from phosphatidylserine at the mitochondrial inner membrane by phosphatidylserine decarboxylase. Phosphatidylserine, itself, is synthesized using a base-exchange reaction with phosphatidylcholine. This reaction is catalyzed by phosphatidylserine synthase which is located in the endoplasmic reticulum membrane.

References
PMID 15057822, PMID 15632090, PMID 22673903